One subsystem of filtered-Reactions.tbl (DriesClose/Validation-PaRMMoSaHN), a genome-scale metabolic model of an organism or community that the file does not name: 5 reactions and 5 genes.

- NAD + 1,2-Ethanediol <-> H+ + NADH + Glycolaldehyde in the cytosol. 1,2-Ethanediol:NAD+ oxidoreductase (EC 1.1.1.77), encoded by KDHFCO_12640.
- NAD + 1,2-Propanediol <-> H+ + NADH + L-Lactaldehyde in the cytosol. Propane-1,2-diol:NAD+ oxidoreductase (EC 1.1.1.77), encoded by KDHFCO_12640.
- NAD + (2S)-propane-1,2-diol <-> H+ + NADH + L-Lactaldehyde in the cytosol. (S)-Propane-1,2-diol:NAD+ oxidoreductase (EC 1.1.1.77), encoded by KDHFCO_12640.
- NAD + (R)-1,2-Propanediol <-> H+ + NADH + D-Lactaldehyde in the cytosol. (R)-Propane-1,2-diol:NAD+ oxidoreductase (EC 1.1.1.77), encoded by KDHFCO_12640.
- NAD + D-Lactaldehyde <-> H+ + NADH + 2-Oxopropanal in the cytosol. (R)-Lactaldehyde:NAD+ oxidoreductase (EC 1.1.1.21, 1.1.1.139), encoded by KDHFCO_01455 or KDHFCO_01865 or KDHFCO_06540 or KDHFCO_10675.

Subsystem: methylglyoxal degradation VI